One subsystem of AGORA2 Streptococcus agalactiae GB00174, a genome-scale metabolic model of Streptococcus agalactiae GB00174, version 2.01: 17 reactions and 18 genes.

1. O3-Acetyl-L-serine acetate-lyase (adding 3,4-dihydroxypyridin-1-yl)
   3,4-Dihydroxypyridine + O-Acetyl-L-serine ⇌ 3-(3,4-Dihydroxypyridin-1-yl)-L-alanine + Acetate + 2 H+  (cytosol)
   Genes: WP_000262522.1 or SAG0313_RS119285

2. aspartate kinase, irreversible
   L-aspartate + ATP → 4-Phospho-L-aspartate + ADP  (cytosol)
   Genes: 1154904.3.1424.peg

3. aspartate-semialdehyde dehydrogenase, EC 1.2.1.11
   L-Aspartate 4-semialdehyde + NADP+ + phosphate ⇌ 4-Phospho-L-aspartate + H+ + NADPH  (cytosol)
   Genes: 1154904.3.229_2.peg

4. choline dehydrogenase, EC 1.1.1.-, 1.1.1.1
   Choline + NAD+ → betaine aldehyde + H+ + NADH  (cytosol)
   Genes: SAG0313_RS112275 or SAG0313_RS112270 or QOR44_RS07990

5. glycine cleavage complex, EC 2.1.2.10
   S-Aminomethyldihydrolipoylprotein + 5,6,7,8-Tetrahydrofolate → Dihydrolipolprotein + 5,10-Methylenetetrahydrofolate + Ammonium  (cytosol)
   Genes: SAG0313_RS112400 or WP_000717515.1

6. Glycine Hydroxymethyltransferase, Reversible, EC 2.1.2.1
   L-serine + 5,6,7,8-Tetrahydrofolate ⇌ Glycine + H2O + 5,10-Methylenetetrahydrofolate  (cytosol)
   Genes: 1154904.3.42.peg

7. Threonine Aldolase, EC 4.1.2.5
   L-threonine ⇌ Acetaldehyde + Glycine  (cytosol)
   Genes: 1154904.3.500.peg

8. glycerate dehydrogenase, EC 1.1.1.29
   H+ + 3-hydroxypyruvate + NADH ⇌ D-glycerate + NAD+  (cytosol)
   Genes: SAG0313_RS111700 or SAG0313_RS111700 or SAG0313_RS111700

9. Glycerate dehydrogenase (NADP), EC 1.1.1.79, 1.1.1.81
   H+ + 3-hydroxypyruvate + NADPH ⇌ D-glycerate + NADP+  (cytosol)
   Genes: SAG0313_RS111700 or SAG0313_RS111700

10. homoserine dehydrogenase (NADH), EC 1.1.1.3
   L-homoserine + NAD+ ⇌ L-Aspartate 4-semialdehyde + H+ + NADH  (cytosol)
   Genes: 1154904.3.86.peg

11. homoserine dehydrogenase (NADPH), EC 1.1.1.3
   L-homoserine + NADP+ ⇌ L-Aspartate 4-semialdehyde + H+ + NADPH  (cytosol)
   Genes: 1154904.3.86.peg

12. homoserine kinase, EC 2.7.1.39
   ATP + L-homoserine → ADP + H+ + O-phosphonato-L-homoserine(2-)  (cytosol)
   Genes: 1154904.3.85_6.peg

13. Threonine Synthase, EC 4.2.3.1
   H2O + O-phosphonato-L-homoserine(2-) → phosphate + L-threonine  (cytosol)
   Genes: 1154904.3.1779.peg

14. L-Threonine Deaminase, EC 4.3.1.19
   L-threonine → 2-Oxobutanoate + Ammonium  (cytosol)

15. 3-Phospho-D-glycerateNAD+ 2-oxidoreductase, EC 1.1.1.95
   3-Phospho-D-glycerate + NAD+ ⇌ 3-phosphonatooxypyruvate(3-) + H+ + NADH  (cytosol)
   Genes: 1154904.3.1407.peg

16. Phosphoserine Transaminase, EC 2.6.1.52
   3-phosphonatooxypyruvate(3-) + L-glutamate → 2-Oxoglutarate + O-Phospho-L-serine  (cytosol)
   Genes: 1154904.3.1405_2.peg

17. Phosphoserine Phosphatase (L-Serine), EC 3.1.3.3
   H2O + O-Phospho-L-serine → phosphate + L-serine  (cytosol)
   Genes: 1154904.3.1578_4.peg

Subsystem: Glycine, serine, alanine, and threonine metabolism